Cobalamin transport and metabolism - Hydrogenophaga sp. YM1
KEGG pathway hyy04980
Organism: Hydrogenophaga sp. YM1 (Prokaryotes > Bacteria > Betaproteobacteria > Hydrogenophaga)
Genes are placed on KEGG's reference pathway by orthology. The organism may not use every step.
Class: Organismal Systems > Digestive system

## Interactions and regulation (reference wiring, genes placed by orthology)
  Key: -> activation, -| inhibition, => induced expression, =| repressed expression, --- binding, -+- dissociation, ..> indirect effect, -/- lost interaction, ... state change.
  JNX00_00810 [MMAB] -> Cob(II)alamin (binding/association)
  Cobamide coenzyme -> scpA
  Cobamide coenzyme --- meaB
  meaB --- scpA

## Genes
  JNX00_00810: cob(I)yrinic acid a,c-diamide adenosyltransferase [K00798; EC 2.5.1.17]
  meaB (JNX00_03960): (GenBank) methylmalonyl Co-A mutase-associated GTPase MeaB [K07588; EC 3.6.5.-]
  meaB (JNX00_11540): (GenBank) methylmalonyl Co-A mutase-associated GTPase MeaB [K07588; EC 3.6.5.-]
  scpA (JNX00_11535): (GenBank) methylmalonyl-CoA mutase [K01847; EC 5.4.99.2]
  JNX00_00950: homocysteine S-methyltransferase family protein [K00548; EC 2.1.1.13]
  metH (JNX00_01010): (GenBank) methionine synthase [K00548; EC 2.1.1.13]
